Fatty acid metabolism - Pseudomonas protegens CHA0
KEGG pathway pprc01212
Organism: Pseudomonas protegens CHA0 (Prokaryotes > Bacteria > other Gammaproteobacteria > Pseudomonas)
The steps and any description are KEGG's general ones. This genome's genes are matched to them by orthology.
Class: Pathway map

[Fatty acid biosynthesis, elongation (module M00083, complete in this genome)]
1. Acetyl-[acyl-carrier protein] + Malonyl-[acyl-carrier protein] => Acetoacetyl-[acp]. Acetyl-[acyl-carrier protein] + Malonyl-[acyl-carrier protein] <=> Acetoacetyl-[acp] + CO2 + Acyl-carrier protein (R04355, EC 2.3.1.179, 2.3.1.41). Catalysed by 3-oxoacyl-[acyl-carrier-protein] synthase I: fabF2 (PFLCHA0_c04710), fabB (PFLCHA0_c17740), PFLCHA0_c30330; 3-oxoacyl-[acyl-carrier-protein] synthase II: fabF1 (PFLCHA0_c04680), fabF3 (PFLCHA0_c18350), fabF4 (PFLCHA0_c34680).
2. Acetoacetyl-[acp] => (3R)-3-Hydroxybutanoyl-[acyl-carrier protein]. (3R)-3-Hydroxybutanoyl-[acyl-carrier protein] + NADP+ <=> Acetoacetyl-[acp] + NADPH + H+ (R04533, EC 1.1.1.100). Catalysed by 3-oxoacyl-[acyl-carrier protein] reductase: PFLCHA0_c02550, fabG1 (PFLCHA0_c04690), fabG2 (PFLCHA0_c07140), fabG3 (PFLCHA0_c14000), fabG4 (PFLCHA0_c14010), fabG6 (PFLCHA0_c18330), yjgI (PFLCHA0_c18810), fabG9 (PFLCHA0_c29860), PFLCHA0_c32530, PFLCHA0_c36880, fabG11 (PFLCHA0_c48230).
3. (3R)-3-Hydroxybutanoyl-[acyl-carrier protein] => But-2-enoyl-[acyl-carrier protein]. (3R)-3-Hydroxybutanoyl-[acyl-carrier protein] <=> But-2-enoyl-[acyl-carrier protein] + H2O (R04428, EC 4.2.1.59). Catalysed by 3-hydroxyacyl-[acyl-carrier protein] dehydratase / trans-2-decenoyl-[acyl-carrier protein] isomerase: fabA (PFLCHA0_c17750); 3-hydroxyacyl-[acyl-carrier-protein] dehydratase: fabZ (PFLCHA0_c12070).
4. But-2-enoyl-[acyl-carrier protein] => Butyryl-[acp]. Butyryl-[acp] + NAD+ <=> But-2-enoyl-[acyl-carrier protein] + NADH + H+ (R04429, EC 1.3.1.9). Catalysed by enoyl-[acyl-carrier protein] reductase I: fabI (PFLCHA0_c33360); enoyl-[acyl-carrier protein] reductase / trans-2-enoyl-CoA reductase (NAD+): PFLCHA0_c33640. Alternatively: Butyryl-[acp] + NADP+ <=> But-2-enoyl-[acyl-carrier protein] + NADPH + H+ (R04430, EC 1.3.1.10). Catalysed by enoyl-[acyl-carrier protein] reductase I: fabI.
5. Butyryl-[acp] + Malonyl-[acyl-carrier protein] => 3-Oxohexanoyl-[acp]. Butyryl-[acp] + Malonyl-[acyl-carrier protein] <=> 3-Oxohexanoyl-[acp] + CO2 + Acyl-carrier protein (R04952, EC 2.3.1.179, 2.3.1.41). Catalysed by 3-oxoacyl-[acyl-carrier-protein] synthase I: fabF2, fabB, PFLCHA0_c30330; 3-oxoacyl-[acyl-carrier-protein] synthase II: fabF1, fabF3, fabF4.
6. 3-Oxohexanoyl-[acp] => (3R)-3-Hydroxyhexanoyl-[acyl-carrier protein]. (3R)-3-Hydroxyhexanoyl-[acyl-carrier protein] + NADP+ <=> 3-Oxohexanoyl-[acp] + NADPH + H+ (R04953, EC 1.1.1.100). Catalysed by 3-oxoacyl-[acyl-carrier protein] reductase: PFLCHA0_c02550, fabG1, fabG2, fabG3, fabG4, fabG6, yjgI, fabG9, PFLCHA0_c32530, PFLCHA0_c36880, fabG11.
7. (3R)-3-Hydroxyhexanoyl-[acyl-carrier protein] => trans-Hex-2-enoyl-[acp]. (3R)-3-Hydroxyhexanoyl-[acyl-carrier protein] <=> trans-Hex-2-enoyl-[acp] + H2O (R04954, EC 4.2.1.59). Catalysed by 3-hydroxyacyl-[acyl-carrier protein] dehydratase / trans-2-decenoyl-[acyl-carrier protein] isomerase: fabA; 3-hydroxyacyl-[acyl-carrier-protein] dehydratase: fabZ.
8. trans-Hex-2-enoyl-[acp] => Hexanoyl-[acp]. Hexanoyl-[acp] + NAD+ <=> trans-Hex-2-enoyl-[acp] + NADH + H+ (R04955, EC 1.3.1.9). Catalysed by enoyl-[acyl-carrier protein] reductase I: fabI; enoyl-[acyl-carrier protein] reductase / trans-2-enoyl-CoA reductase (NAD+): PFLCHA0_c33640. Alternatively: Hexanoyl-[acp] + NADP+ <=> trans-Hex-2-enoyl-[acp] + NADPH + H+ (R04956, EC 1.3.1.10). Catalysed by enoyl-[acyl-carrier protein] reductase I: fabI.
9. Hexanoyl-[acp] + Malonyl-[acyl-carrier protein] => 3-Oxooctanoyl-[acp]. Hexanoyl-[acp] + Malonyl-[acyl-carrier protein] <=> 3-Oxooctanoyl-[acp] + CO2 + Acyl-carrier protein (R04957, EC 2.3.1.179, 2.3.1.41). Catalysed by 3-oxoacyl-[acyl-carrier-protein] synthase I: fabF2, fabB, PFLCHA0_c30330; 3-oxoacyl-[acyl-carrier-protein] synthase II: fabF1, fabF3, fabF4.
10. 3-Oxooctanoyl-[acp] => (3R)-3-Hydroxyoctanoyl-[acyl-carrier protein]. (3R)-3-Hydroxyoctanoyl-[acyl-carrier protein] + NADP+ <=> 3-Oxooctanoyl-[acp] + NADPH + H+ (R04536, EC 1.1.1.100). Catalysed by 3-oxoacyl-[acyl-carrier protein] reductase: PFLCHA0_c02550, fabG1, fabG2, fabG3, fabG4, fabG6, yjgI, fabG9, PFLCHA0_c32530, PFLCHA0_c36880, fabG11.
11. (3R)-3-Hydroxyoctanoyl-[acyl-carrier protein] => trans-Oct-2-enoyl-[acp]. (3R)-3-Hydroxyoctanoyl-[acyl-carrier protein] <=> trans-Oct-2-enoyl-[acp] + H2O (R04537, EC 4.2.1.59). Catalysed by 3-hydroxyacyl-[acyl-carrier protein] dehydratase / trans-2-decenoyl-[acyl-carrier protein] isomerase: fabA; 3-hydroxyacyl-[acyl-carrier-protein] dehydratase: fabZ.
12. trans-Oct-2-enoyl-[acp] => Octanoyl-[acp]. Octanoyl-[acp] + NAD+ <=> trans-Oct-2-enoyl-[acp] + NADH + H+ (R04958, EC 1.3.1.9). Catalysed by enoyl-[acyl-carrier protein] reductase I: fabI; enoyl-[acyl-carrier protein] reductase / trans-2-enoyl-CoA reductase (NAD+): PFLCHA0_c33640. Alternatively: Octanoyl-[acp] + NADP+ <=> trans-Oct-2-enoyl-[acp] + NADPH + H+ (R04959, EC 1.3.1.10). Catalysed by enoyl-[acyl-carrier protein] reductase I: fabI.
13. Octanoyl-[acp] + Malonyl-[acyl-carrier protein] => 3-Oxodecanoyl-[acp]. Octanoyl-[acp] + Malonyl-[acyl-carrier protein] <=> 3-Oxodecanoyl-[acp] + CO2 + Acyl-carrier protein (R04960, EC 2.3.1.179, 2.3.1.41). Catalysed by 3-oxoacyl-[acyl-carrier-protein] synthase I: fabF2, fabB, PFLCHA0_c30330; 3-oxoacyl-[acyl-carrier-protein] synthase II: fabF1, fabF3, fabF4.
14. 3-Oxodecanoyl-[acp] => (3R)-3-Hydroxydecanoyl-[acyl-carrier protein]. (3R)-3-Hydroxydecanoyl-[acyl-carrier protein] + NADP+ <=> 3-Oxodecanoyl-[acp] + NADPH (R04534, EC 1.1.1.100). Catalysed by 3-oxoacyl-[acyl-carrier protein] reductase: PFLCHA0_c02550, fabG1, fabG2, fabG3, fabG4, fabG6, yjgI, fabG9, PFLCHA0_c32530, PFLCHA0_c36880, fabG11.
15. (3R)-3-Hydroxydecanoyl-[acyl-carrier protein] => trans-Dec-2-enoyl-[acp]. (3R)-3-Hydroxydecanoyl-[acyl-carrier protein] <=> trans-Dec-2-enoyl-[acp] + H2O (R04535, EC 4.2.1.59). Catalysed by 3-hydroxyacyl-[acyl-carrier protein] dehydratase / trans-2-decenoyl-[acyl-carrier protein] isomerase: fabA; 3-hydroxyacyl-[acyl-carrier-protein] dehydratase: fabZ.
16. trans-Dec-2-enoyl-[acp] => Decanoyl-[acp]. Decanoyl-[acp] + NAD+ <=> trans-Dec-2-enoyl-[acp] + NADH + H+ (R04961, EC 1.3.1.9). Catalysed by enoyl-[acyl-carrier protein] reductase I: fabI; enoyl-[acyl-carrier protein] reductase / trans-2-enoyl-CoA reductase (NAD+): PFLCHA0_c33640. Alternatively: Decanoyl-[acp] + NADP+ <=> trans-Dec-2-enoyl-[acp] + NADPH + H+ (R04962, EC 1.3.1.10). Catalysed by enoyl-[acyl-carrier protein] reductase I: fabI.
17. Decanoyl-[acp] + Malonyl-[acyl-carrier protein] => 3-Oxododecanoyl-[acp]. Decanoyl-[acp] + Malonyl-[acyl-carrier protein] <=> 3-Oxododecanoyl-[acp] + CO2 + Acyl-carrier protein (R04963, EC 2.3.1.179, 2.3.1.41). Catalysed by 3-oxoacyl-[acyl-carrier-protein] synthase I: fabF2, fabB, PFLCHA0_c30330; 3-oxoacyl-[acyl-carrier-protein] synthase II: fabF1, fabF3, fabF4.
18. 3-Oxododecanoyl-[acp] => (3R)-3-Hydroxydodecanoyl-[acyl-carrier protein]. (3R)-3-Hydroxydodecanoyl-[acyl-carrier protein] + NADP+ <=> 3-Oxododecanoyl-[acp] + NADPH + H+ (R04964, EC 1.1.1.100). Catalysed by 3-oxoacyl-[acyl-carrier protein] reductase: PFLCHA0_c02550, fabG1, fabG2, fabG3, fabG4, fabG6, yjgI, fabG9, PFLCHA0_c32530, PFLCHA0_c36880, fabG11.
19. (3R)-3-Hydroxydodecanoyl-[acyl-carrier protein] => trans-Dodec-2-enoyl-[acp]. (3R)-3-Hydroxydodecanoyl-[acyl-carrier protein] <=> trans-Dodec-2-enoyl-[acp] + H2O (R04965, EC 4.2.1.59). Catalysed by 3-hydroxyacyl-[acyl-carrier protein] dehydratase / trans-2-decenoyl-[acyl-carrier protein] isomerase: fabA; 3-hydroxyacyl-[acyl-carrier-protein] dehydratase: fabZ.
20. trans-Dodec-2-enoyl-[acp] => Dodecanoyl-[acyl-carrier protein]. Dodecanoyl-[acyl-carrier protein] + NAD+ <=> trans-Dodec-2-enoyl-[acp] + NADH + H+ (R04724, EC 1.3.1.9). Catalysed by enoyl-[acyl-carrier protein] reductase I: fabI; enoyl-[acyl-carrier protein] reductase / trans-2-enoyl-CoA reductase (NAD+): PFLCHA0_c33640. Alternatively: Dodecanoyl-[acyl-carrier protein] + NADP+ <=> trans-Dodec-2-enoyl-[acp] + NADPH + H+ (R04725, EC 1.3.1.10). Catalysed by enoyl-[acyl-carrier protein] reductase I: fabI.
21. Dodecanoyl-[acyl-carrier protein] + Malonyl-[acyl-carrier protein] => 3-Oxotetradecanoyl-[acp]. Dodecanoyl-[acyl-carrier protein] + Malonyl-[acyl-carrier protein] <=> 3-Oxotetradecanoyl-[acp] + CO2 + Acyl-carrier protein (R04726, EC 2.3.1.179, 2.3.1.41). Catalysed by 3-oxoacyl-[acyl-carrier-protein] synthase I: fabF2, fabB, PFLCHA0_c30330; 3-oxoacyl-[acyl-carrier-protein] synthase II: fabF1, fabF3, fabF4.
22. 3-Oxotetradecanoyl-[acp] => (3R)-3-Hydroxytetradecanoyl-[acyl-carrier protein]. (3R)-3-Hydroxytetradecanoyl-[acyl-carrier protein] + NADP+ <=> 3-Oxotetradecanoyl-[acp] + NADPH + H+ (R04566, EC 1.1.1.100). Catalysed by 3-oxoacyl-[acyl-carrier protein] reductase: PFLCHA0_c02550, fabG1, fabG2, fabG3, fabG4, fabG6, yjgI, fabG9, PFLCHA0_c32530, PFLCHA0_c36880, fabG11.
23. (3R)-3-Hydroxytetradecanoyl-[acyl-carrier protein] => trans-Tetradec-2-enoyl-[acp]. (3R)-3-Hydroxytetradecanoyl-[acyl-carrier protein] <=> trans-Tetradec-2-enoyl-[acp] + H2O (R04568, EC 4.2.1.59). Catalysed by 3-hydroxyacyl-[acyl-carrier protein] dehydratase / trans-2-decenoyl-[acyl-carrier protein] isomerase: fabA; 3-hydroxyacyl-[acyl-carrier-protein] dehydratase: fabZ.
24. trans-Tetradec-2-enoyl-[acp] => Tetradecanoyl-[acp]. Tetradecanoyl-[acp] + NAD+ <=> trans-Tetradec-2-enoyl-[acp] + NADH + H+ (R04966, EC 1.3.1.9). Catalysed by enoyl-[acyl-carrier protein] reductase I: fabI; enoyl-[acyl-carrier protein] reductase / trans-2-enoyl-CoA reductase (NAD+): PFLCHA0_c33640. Alternatively: Tetradecanoyl-[acp] + NADP+ <=> trans-Tetradec-2-enoyl-[acp] + NADPH + H+ (R04967, EC 1.3.1.10). Catalysed by enoyl-[acyl-carrier protein] reductase I: fabI.
25. Tetradecanoyl-[acp] + Malonyl-[acyl-carrier protein] => 3-Oxohexadecanoyl-[acp]. Tetradecanoyl-[acp] + Malonyl-[acyl-carrier protein] <=> 3-Oxohexadecanoyl-[acp] + CO2 + Acyl-carrier protein (R04968, EC 2.3.1.179, 2.3.1.41). Catalysed by 3-oxoacyl-[acyl-carrier-protein] synthase I: fabF2, fabB, PFLCHA0_c30330; 3-oxoacyl-[acyl-carrier-protein] synthase II: fabF1, fabF3, fabF4.
26. 3-Oxohexadecanoyl-[acp] => (3R)-3-Hydroxypalmitoyl-[acyl-carrier protein]. (3R)-3-Hydroxypalmitoyl-[acyl-carrier protein] + NADP+ <=> 3-Oxohexadecanoyl-[acp] + NADPH + H+ (R04543, EC 1.1.1.100). Catalysed by 3-oxoacyl-[acyl-carrier protein] reductase: PFLCHA0_c02550, fabG1, fabG2, fabG3, fabG4, fabG6, yjgI, fabG9, PFLCHA0_c32530, PFLCHA0_c36880, fabG11.
27. (3R)-3-Hydroxypalmitoyl-[acyl-carrier protein] => trans-Hexadec-2-enoyl-[acp]. (3R)-3-Hydroxypalmitoyl-[acyl-carrier protein] <=> trans-Hexadec-2-enoyl-[acp] + H2O (R04544, EC 4.2.1.59). Catalysed by 3-hydroxyacyl-[acyl-carrier protein] dehydratase / trans-2-decenoyl-[acyl-carrier protein] isomerase: fabA; 3-hydroxyacyl-[acyl-carrier-protein] dehydratase: fabZ.
28. trans-Hexadec-2-enoyl-[acp] => Hexadecanoyl-[acp]. Hexadecanoyl-[acp] + NAD+ <=> trans-Hexadec-2-enoyl-[acp] + NADH + H+ (R04969, EC 1.3.1.9). Catalysed by enoyl-[acyl-carrier protein] reductase I: fabI; enoyl-[acyl-carrier protein] reductase / trans-2-enoyl-CoA reductase (NAD+): PFLCHA0_c33640. Alternatively: Hexadecanoyl-[acp] + NADP+ <=> trans-Hexadec-2-enoyl-[acp] + NADPH + H+ (R04970, EC 1.3.1.10). Catalysed by enoyl-[acyl-carrier protein] reductase I: fabI.

[beta-Oxidation (module M00087, complete in this genome)]
1. Palmitoyl-CoA => trans-Hexadec-2-enoyl-CoA. Palmitoyl-CoA + FAD <=> trans-Hexadec-2-enoyl-CoA + FADH2 (R01279, EC 1.3.8.7, 1.3.8.8, 1.3.99.-). Catalysed by acyl-CoA dehydrogenase: mmgC2 (PFLCHA0_c19480), mmgC3 (PFLCHA0_c27150), acdA (PFLCHA0_c27730), bbsG (PFLCHA0_c39900); long-chain-acyl-CoA dehydrogenase: mmgC9 (PFLCHA0_c50590); acyl-CoA dehydrogenase: fadE1 (PFLCHA0_c18060), fadE2 (PFLCHA0_c29850).
2. trans-Hexadec-2-enoyl-CoA <=> (S)-3-Hydroxyhexadecanoyl-CoA. (S)-3-Hydroxyhexadecanoyl-CoA <=> trans-Hexadec-2-enoyl-CoA + H2O (R04738, EC 4.2.1.17). Catalysed by enoyl-CoA hydratase: echA4 (PFLCHA0_c30920); 3-hydroxyacyl-CoA dehydrogenase / enoyl-CoA hydratase / 3-hydroxybutyryl-CoA epimerase: fadJ (PFLCHA0_c18730); 3-hydroxyacyl-CoA dehydrogenase / enoyl-CoA hydratase / 3-hydroxybutyryl-CoA epimerase / enoyl-CoA isomerase: fadB3 (PFLCHA0_c19940).
3. (S)-3-Hydroxyhexadecanoyl-CoA <=> 3-Oxopalmitoyl-CoA. (S)-3-Hydroxyhexadecanoyl-CoA + NAD+ <=> 3-Oxopalmitoyl-CoA + NADH + H+ (R04737, EC 1.1.1.35). Catalysed by 3-hydroxyacyl-CoA dehydrogenase / enoyl-CoA hydratase / 3-hydroxybutyryl-CoA epimerase: fadJ; 3-hydroxyacyl-CoA dehydrogenase / enoyl-CoA hydratase / 3-hydroxybutyryl-CoA epimerase / enoyl-CoA isomerase: fadB3; 3-hydroxyacyl-CoA dehydrogenase: fadB2 (PFLCHA0_c15180).
4. 3-Oxopalmitoyl-CoA <=> Tetradecanoyl-CoA + Acetyl-CoA. Tetradecanoyl-CoA + Acetyl-CoA <=> CoA + 3-Oxopalmitoyl-CoA (R03991, EC 2.3.1.16). Catalysed by acetyl-CoA acyltransferase: fadA1 (PFLCHA0_c15170), fadA3 (PFLCHA0_c19950), fadA4 (PFLCHA0_c44020).
5. Tetradecanoyl-CoA => trans-Tetradec-2-enoyl-CoA. Tetradecanoyl-CoA + FAD <=> trans-Tetradec-2-enoyl-CoA + FADH2 (R03990, EC 1.3.8.7, 1.3.8.8, 1.3.99.-). Catalysed by acyl-CoA dehydrogenase: mmgC2, mmgC3, acdA, bbsG; long-chain-acyl-CoA dehydrogenase: mmgC9; acyl-CoA dehydrogenase: fadE1, fadE2.
6. trans-Tetradec-2-enoyl-CoA <=> (S)-3-Hydroxytetradecanoyl-CoA. (S)-3-Hydroxytetradecanoyl-CoA <=> trans-Tetradec-2-enoyl-CoA + H2O (R04740, EC 4.2.1.17). Catalysed by enoyl-CoA hydratase: echA4; 3-hydroxyacyl-CoA dehydrogenase / enoyl-CoA hydratase / 3-hydroxybutyryl-CoA epimerase: fadJ; 3-hydroxyacyl-CoA dehydrogenase / enoyl-CoA hydratase / 3-hydroxybutyryl-CoA epimerase / enoyl-CoA isomerase: fadB3.
7. (S)-3-Hydroxytetradecanoyl-CoA <=> 3-Oxotetradecanoyl-CoA. (S)-3-Hydroxytetradecanoyl-CoA + NAD+ <=> 3-Oxotetradecanoyl-CoA + NADH (R04739, EC 1.1.1.35). Catalysed by 3-hydroxyacyl-CoA dehydrogenase / enoyl-CoA hydratase / 3-hydroxybutyryl-CoA epimerase: fadJ; 3-hydroxyacyl-CoA dehydrogenase / enoyl-CoA hydratase / 3-hydroxybutyryl-CoA epimerase / enoyl-CoA isomerase: fadB3; 3-hydroxyacyl-CoA dehydrogenase: fadB2.
8. 3-Oxotetradecanoyl-CoA <=> Lauroyl-CoA + Acetyl-CoA. Lauroyl-CoA + Acetyl-CoA <=> CoA + 3-Oxotetradecanoyl-CoA (R03858, EC 2.3.1.16). Catalysed by acetyl-CoA acyltransferase: fadA1, fadA3, fadA4.
9. Lauroyl-CoA => 2-trans-Dodecenoyl-CoA. Lauroyl-CoA + FAD <=> 2-trans-Dodecenoyl-CoA + FADH2 (R03857, EC 1.3.8.7, 1.3.8.8, 1.3.99.-). Catalysed by acyl-CoA dehydrogenase: mmgC2, mmgC3, acdA, bbsG; long-chain-acyl-CoA dehydrogenase: mmgC9; acyl-CoA dehydrogenase: fadE1, fadE2.
10. 2-trans-Dodecenoyl-CoA <=> (S)-3-Hydroxydodecanoyl-CoA. (S)-3-Hydroxydodecanoyl-CoA <=> 2-trans-Dodecenoyl-CoA + H2O (R04170, EC 4.2.1.17). Catalysed by enoyl-CoA hydratase: echA4; 3-hydroxyacyl-CoA dehydrogenase / enoyl-CoA hydratase / 3-hydroxybutyryl-CoA epimerase: fadJ; 3-hydroxyacyl-CoA dehydrogenase / enoyl-CoA hydratase / 3-hydroxybutyryl-CoA epimerase / enoyl-CoA isomerase: fadB3.
11. (S)-3-Hydroxydodecanoyl-CoA <=> 3-Oxododecanoyl-CoA. (S)-3-Hydroxydodecanoyl-CoA + NAD+ <=> 3-Oxododecanoyl-CoA + NADH + H+ (R04741, EC 1.1.1.35). Catalysed by 3-hydroxyacyl-CoA dehydrogenase / enoyl-CoA hydratase / 3-hydroxybutyryl-CoA epimerase: fadJ; 3-hydroxyacyl-CoA dehydrogenase / enoyl-CoA hydratase / 3-hydroxybutyryl-CoA epimerase / enoyl-CoA isomerase: fadB3; 3-hydroxyacyl-CoA dehydrogenase: fadB2.
12. 3-Oxododecanoyl-CoA <=> Decanoyl-CoA + Acetyl-CoA. Decanoyl-CoA + Acetyl-CoA <=> CoA + 3-Oxododecanoyl-CoA (R04742, EC 2.3.1.16). Catalysed by acetyl-CoA acyltransferase: fadA1, fadA3, fadA4.
13. Decanoyl-CoA => trans-Dec-2-enoyl-CoA. Decanoyl-CoA + FAD <=> trans-Dec-2-enoyl-CoA + FADH2 (R04754, EC 1.3.8.7, 1.3.8.8, 1.3.99.-). Catalysed by acyl-CoA dehydrogenase: mmgC2, mmgC3, acdA, bbsG; long-chain-acyl-CoA dehydrogenase: mmgC9; acyl-CoA dehydrogenase: fadE1, fadE2.
14. trans-Dec-2-enoyl-CoA <=> (S)-Hydroxydecanoyl-CoA. (S)-Hydroxydecanoyl-CoA <=> trans-Dec-2-enoyl-CoA + H2O (R04744, EC 4.2.1.17). Catalysed by enoyl-CoA hydratase: echA4; 3-hydroxyacyl-CoA dehydrogenase / enoyl-CoA hydratase / 3-hydroxybutyryl-CoA epimerase: fadJ; 3-hydroxyacyl-CoA dehydrogenase / enoyl-CoA hydratase / 3-hydroxybutyryl-CoA epimerase / enoyl-CoA isomerase: fadB3.
15. (S)-Hydroxydecanoyl-CoA <=> 3-Oxodecanoyl-CoA. (S)-Hydroxydecanoyl-CoA + NAD+ <=> 3-Oxodecanoyl-CoA + NADH + H+ (R04743, EC 1.1.1.35). Catalysed by 3-hydroxyacyl-CoA dehydrogenase: fadB2.
16. 3-Oxodecanoyl-CoA <=> Octanoyl-CoA + Acetyl-CoA. Octanoyl-CoA + Acetyl-CoA <=> CoA + 3-Oxodecanoyl-CoA (R03778, EC 2.3.1.16). Catalysed by acetyl-CoA acyltransferase: fadA1, fadA3, fadA4.
17. Octanoyl-CoA => trans-Oct-2-enoyl-CoA. Octanoyl-CoA + FAD <=> trans-Oct-2-enoyl-CoA + FADH2 (R03777, EC 1.3.8.7, 1.3.8.8, 1.3.99.-). Catalysed by acyl-CoA dehydrogenase: mmgC2, mmgC3, acdA, bbsG; long-chain-acyl-CoA dehydrogenase: mmgC9; acyl-CoA dehydrogenase: fadE1, fadE2.
18. trans-Oct-2-enoyl-CoA <=> (S)-3-Hydroxyoctanoyl-CoA. (S)-3-Hydroxyoctanoyl-CoA <=> trans-Oct-2-enoyl-CoA + H2O (R04746, EC 4.2.1.17). Catalysed by enoyl-CoA hydratase: echA4; 3-hydroxyacyl-CoA dehydrogenase / enoyl-CoA hydratase / 3-hydroxybutyryl-CoA epimerase: fadJ; 3-hydroxyacyl-CoA dehydrogenase / enoyl-CoA hydratase / 3-hydroxybutyryl-CoA epimerase / enoyl-CoA isomerase: fadB3.
19. (S)-3-Hydroxyoctanoyl-CoA <=> 3-Oxooctanoyl-CoA. (S)-3-Hydroxyoctanoyl-CoA + NAD+ <=> 3-Oxooctanoyl-CoA + NADH + H+ (R04745, EC 1.1.1.35). Catalysed by 3-hydroxyacyl-CoA dehydrogenase / enoyl-CoA hydratase / 3-hydroxybutyryl-CoA epimerase: fadJ; 3-hydroxyacyl-CoA dehydrogenase / enoyl-CoA hydratase / 3-hydroxybutyryl-CoA epimerase / enoyl-CoA isomerase: fadB3; 3-hydroxyacyl-CoA dehydrogenase: fadB2.
20. 3-Oxooctanoyl-CoA <=> Hexanoyl-CoA + Acetyl-CoA. Hexanoyl-CoA + Acetyl-CoA <=> CoA + 3-Oxooctanoyl-CoA (R04747, EC 2.3.1.16). Catalysed by acetyl-CoA acyltransferase: fadA1, fadA3, fadA4.
21. Hexanoyl-CoA => trans-Hex-2-enoyl-CoA. Hexanoyl-CoA + FAD <=> trans-Hex-2-enoyl-CoA + FADH2 (R04751, EC 1.3.8.1, 1.3.8.7, 1.3.8.8, 1.3.99.-). Catalysed by butyryl-CoA dehydrogenase: mmgC6 (PFLCHA0_c30930); acyl-CoA dehydrogenase: mmgC2, mmgC3, acdA, bbsG; long-chain-acyl-CoA dehydrogenase: mmgC9; acyl-CoA dehydrogenase: fadE1, fadE2.
22. trans-Hex-2-enoyl-CoA <=> (S)-Hydroxyhexanoyl-CoA. (S)-Hydroxyhexanoyl-CoA <=> trans-Hex-2-enoyl-CoA + H2O (R04749, EC 4.2.1.17). Catalysed by enoyl-CoA hydratase: echA4; 3-hydroxyacyl-CoA dehydrogenase / enoyl-CoA hydratase / 3-hydroxybutyryl-CoA epimerase: fadJ; 3-hydroxyacyl-CoA dehydrogenase / enoyl-CoA hydratase / 3-hydroxybutyryl-CoA epimerase / enoyl-CoA isomerase: fadB3.
23. (S)-Hydroxyhexanoyl-CoA <=> 3-Oxohexanoyl-CoA. (S)-Hydroxyhexanoyl-CoA + NAD+ <=> 3-Oxohexanoyl-CoA + NADH + H+ (R04748, EC 1.1.1.35). Catalysed by 3-hydroxyacyl-CoA dehydrogenase / enoyl-CoA hydratase / 3-hydroxybutyryl-CoA epimerase: fadJ; 3-hydroxyacyl-CoA dehydrogenase / enoyl-CoA hydratase / 3-hydroxybutyryl-CoA epimerase / enoyl-CoA isomerase: fadB3; 3-hydroxyacyl-CoA dehydrogenase: fadB2.
24. 3-Oxohexanoyl-CoA <=> Butanoyl-CoA + Acetyl-CoA. Acetyl-CoA + Butanoyl-CoA <=> CoA + 3-Oxohexanoyl-CoA (R01177, EC 2.3.1.16, 2.3.1.9). Catalysed by acetyl-CoA C-acetyltransferase: fadI1 (PFLCHA0_c07150), fadA1, fadA2 (PFLCHA0_c18720), atoB1 (PFLCHA0_c23860), fadI2 (PFLCHA0_c29880), thlA1 (PFLCHA0_c30940), thlA2 (PFLCHA0_c35160), PFLCHA0_c36850, atoB2 (PFLCHA0_c52550); acetyl-CoA acyltransferase: fadA1, fadA3, fadA4.
25. Butanoyl-CoA <=> Crotonoyl-CoA. Butanoyl-CoA + FAD <=> FADH2 + Crotonoyl-CoA (R01175, EC 1.3.8.1, 1.3.8.7, 1.3.99.-). Catalysed by butyryl-CoA dehydrogenase: mmgC6; acyl-CoA dehydrogenase: mmgC2, mmgC3, acdA, bbsG; acyl-CoA dehydrogenase: fadE1, fadE2.
26. Crotonoyl-CoA <=> (S)-3-Hydroxybutanoyl-CoA. (S)-3-Hydroxybutanoyl-CoA <=> Crotonoyl-CoA + H2O (R03026, EC 4.2.1.17). Catalysed by enoyl-CoA hydratase: echA4; 3-hydroxyacyl-CoA dehydrogenase / enoyl-CoA hydratase / 3-hydroxybutyryl-CoA epimerase: fadJ; 3-hydroxyacyl-CoA dehydrogenase / enoyl-CoA hydratase / 3-hydroxybutyryl-CoA epimerase / enoyl-CoA isomerase: fadB3.
27. (S)-3-Hydroxybutanoyl-CoA <=> Acetoacetyl-CoA. (S)-3-Hydroxybutanoyl-CoA + NAD+ <=> Acetoacetyl-CoA + NADH + H+ (R01975, EC 1.1.1.35). Catalysed by 3-hydroxyacyl-CoA dehydrogenase / enoyl-CoA hydratase / 3-hydroxybutyryl-CoA epimerase: fadJ; 3-hydroxyacyl-CoA dehydrogenase / enoyl-CoA hydratase / 3-hydroxybutyryl-CoA epimerase / enoyl-CoA isomerase: fadB3; 3-hydroxyacyl-CoA dehydrogenase: fadB2.
28. Acetoacetyl-CoA <=> Acetyl-CoA. 2 Acetyl-CoA <=> CoA + Acetoacetyl-CoA (R00238, EC 2.3.1.16, 2.3.1.9). Catalysed by acetyl-CoA C-acetyltransferase: fadI1, fadA1, fadA2, atoB1, fadI2, thlA1, thlA2, PFLCHA0_c36850, atoB2; acetyl-CoA acyltransferase: fadA1, fadA3, fadA4.

[Fatty acid biosynthesis, initiation (module M00082, complete in this genome)]
1. Acetyl-CoA => Malonyl-CoA. ATP + Acetyl-CoA + HCO3- <=> ADP + Orthophosphate + Malonyl-CoA (R00742, EC 6.4.1.2). Catalysed by acetyl-CoA carboxylase, biotin carboxylase subunit: accC1 (PFLCHA0_c06810), accC2 (PFLCHA0_c46210); acetyl-CoA carboxylase carboxyl transferase subunit alpha: accA1 (PFLCHA0_c12120); acetyl-CoA carboxylase carboxyl transferase subunit beta: accD (PFLCHA0_c21200); acetyl-CoA carboxylase biotin carboxyl carrier protein: accB1 (PFLCHA0_c06820), accB2 (PFLCHA0_c46220).
2. Malonyl-CoA => Malonyl-[acyl-carrier protein]. Malonyl-CoA + Acyl-carrier protein <=> CoA + Malonyl-[acyl-carrier protein] (R01626, EC 2.3.1.39). Catalysed by [acyl-carrier-protein] S-malonyltransferase: fabD1 (PFLCHA0_c18320).
3. From the substrate of step 1: Acetyl-CoA => Acetyl-[acyl-carrier protein]. Reaction R01624. No gene is listed for this step.
4. Acetyl-[acyl-carrier protein] + Malonyl-[acyl-carrier protein] => Acetoacetyl-[acp]. Reaction R04355 (fabF2, fabB, PFLCHA0_c30330, fabF1, fabF3, fabF4), as in step 1 of module M00083.
  Alternative to steps 3-4: Acetyl-CoA + Malonyl-[acyl-carrier protein] => Acetoacetyl-[acp]. Acetyl-CoA + Malonyl-[acyl-carrier protein] <=> Acetoacetyl-[acp] + CoA + CO2 (R10707, EC 2.3.1.180). Catalysed by 3-oxoacyl-[acyl-carrier-protein] synthase III: fabH2 (PFLCHA0_c16640), PFLCHA0_c16960, fabH3 (PFLCHA0_c60930).

[Further reactions]
  Hexadecanoic acid => Palmitoyl-CoA. ATP + Hexadecanoic acid + CoA <=> AMP + Palmitoyl-CoA + Diphosphate (R01280, EC 6.2.1.3). Catalysed by long-chain-fatty-acid---CoA ligase: PFLCHA0_c17820, fadD2 (PFLCHA0_c29890), lcfA2 (PFLCHA0_c30550), fadD3 (PFLCHA0_c46720), fadD4 (PFLCHA0_c46730).
  Hexadecanoyl-[acp] => 3-Oxostearoyl-[acp]. Hexadecanoyl-[acp] + Malonyl-[acyl-carrier protein] <=> 3-Oxostearoyl-[acp] + Acyl-carrier protein + CO2 (R07762, EC 2.3.1.179, 2.3.1.41). Catalysed by 3-oxoacyl-[acyl-carrier-protein] synthase I: fabF2, fabB, PFLCHA0_c30330; 3-oxoacyl-[acyl-carrier-protein] synthase II: fabF1, fabF3, fabF4.
  3-Oxostearoyl-[acp] => (3R)-3-Hydroxyoctadecanoyl-[acyl-carrier protein]. 3-Oxostearoyl-[acp] + NADPH + H+ <=> (3R)-3-Hydroxyoctadecanoyl-[acyl-carrier protein] + NADP+ (R07763, EC 1.1.1.100). Catalysed by 3-oxoacyl-[acyl-carrier protein] reductase: PFLCHA0_c02550, fabG1, fabG2, fabG3, fabG4, fabG6, yjgI, fabG9, PFLCHA0_c32530, PFLCHA0_c36880, fabG11.
  (3R)-3-Hydroxyoctadecanoyl-[acyl-carrier protein] => (2E)-Octadecenoyl-[acp]. (3R)-3-Hydroxyoctadecanoyl-[acyl-carrier protein] <=> (2E)-Octadecenoyl-[acp] + H2O (R07764, EC 2.3.1.-, 4.2.1.-). Catalysed by 3-hydroxyacyl-[acyl-carrier-protein] dehydratase: fabZ.
  (2E)-Octadecenoyl-[acp] => Octadecanoyl-[acyl-carrier protein]. (2E)-Octadecenoyl-[acp] + NADH + H+ <=> Octadecanoyl-[acyl-carrier protein] + NAD+ (R07765, EC 1.3.1.9). Catalysed by enoyl-[acyl-carrier protein] reductase I: fabI.
  Links Stearoyl-CoA and Oleoyl-CoA. Stearoyl-CoA + 2 Ferrocytochrome b5 + Oxygen + 2 H+ <=> Oleoyl-CoA + 2 Ferricytochrome b5 + 2 H2O (R02222, EC 1.14.19.1). Catalysed by stearoyl-CoA desaturase (Delta-9 desaturase): PFLCHA0_c01910, PFLCHA0_c02670, PFLCHA0_c02680.

[Modules complete in this genome]
  beta-Oxidation, acyl-CoA synthesis (M00086)
  Fatty acid biosynthesis, initiation (M00082)
  Fatty acid biosynthesis, elongation (M00083)
  beta-Oxidation (M00087)

[Related pathways]
  Citrate cycle (TCA cycle)
